Carbon metabolism - Lethenteron reissneri (Far Eastern brook lamprey)
KEGG pathway lrj01200
Organism: Lethenteron reissneri (Far Eastern brook lamprey) (Eukaryotes > Animals > other Vertebrates > Jawless fishes)
The steps and any description are KEGG's general ones. This genome's genes are matched to them by orthology.
Class: Pathway map

Carbon metabolism is the most basic aspect of life. This map presents an overall view of central carbon metabolism, where the number of carbons is shown for each compound denoted by a circle, excluding a cofactor (CoA, CoM, THF, or THMPT) that is replaced by an asterisk. The map contains carbon utilization pathways of glycolysis (map00010), pentose phosphate pathway (map00030), and citrate cycle (map00020), and six known carbon fixation pathways (map00710 and map00720) as well as some pathways of methane metabolism (map00680). The six carbon fixation pathways are: (1) reductive pentose phosphate cycle (Calvin cycle) in plants and cyanobacteria that perform oxygenic photosynthesis, (2) reductive citrate cycle in photosynthetic green sulfur bacteria and some chemolithoautotrophs, (3) 3-hydroxypropionate bi-cycle in photosynthetic green nonsulfur bacteria, two variants of 4-hydroxybutyrate pathways in Crenarchaeota called (4) hydroxypropionate-hydroxybutyrate cycle and (5) dicarboxylate-hydroxybutyrate cycle, and (6) reductive acetyl-CoA pathway in methanogenic bacteria.

Pentose phosphate pathway (Pentose phosphate cycle) (module M00004, complete in this genome)
1) beta-D-Glucose 6-phosphate => D-Glucono-1,5-lactone 6-phosphate. beta-D-Glucose 6-phosphate + NADP+ <=> D-Glucono-1,5-lactone 6-phosphate + NADPH + H+ (R02736, EC 1.1.1.363, 1.1.1.49). Catalysed by glucose-6-phosphate 1-dehydrogenase: G6PD (133356533); hexose-6-phosphate dehydrogenase: 133352505. Alternatively: beta-D-Glucose 6-phosphate + NAD+ <=> D-Glucono-1,5-lactone 6-phosphate + NADH + H+ (R10907, EC 1.1.1.363). Catalysed by glucose-6-phosphate 1-dehydrogenase: G6PD.
2) D-Glucono-1,5-lactone 6-phosphate => 6-Phospho-D-gluconate. D-Glucono-1,5-lactone 6-phosphate + H2O <=> 6-Phospho-D-gluconate (R02035, EC 3.1.1.31). Catalysed by 6-phosphogluconolactonase: PGLS (133341913); hexose-6-phosphate dehydrogenase: 133352505.
3) 6-Phospho-D-gluconate => D-Ribulose 5-phosphate. 6-Phospho-D-gluconate + NADP+ <=> D-Ribulose 5-phosphate + CO2 + NADPH + H+ (R01528, EC 1.1.1.44). Catalysed by 6-phosphogluconate dehydrogenase: PGD (133351201). Alternatively: 6-Phospho-D-gluconate + NAD+ <=> D-Ribulose 5-phosphate + CO2 + NADH + H+ (R10221, EC 1.1.1.343). Catalysed by 6-phosphogluconate dehydrogenase: PGD.
4) D-Ribulose 5-phosphate <=> D-Xylulose 5-phosphate (R01529, EC 5.1.3.1). Catalysed by ribulose-phosphate 3-epimerase: 133344579.
5) From the product of step 3: D-Ribulose 5-phosphate <=> D-Ribose 5-phosphate. D-Ribose 5-phosphate <=> D-Ribulose 5-phosphate (R01056, EC 5.3.1.6). Catalysed by ribose 5-phosphate isomerase A: RPIA (133343534).
6) D-Ribose 5-phosphate + D-Xylulose 5-phosphate <=> Sedoheptulose 7-phosphate + D-Glyceraldehyde 3-phosphate. Sedoheptulose 7-phosphate + D-Glyceraldehyde 3-phosphate <=> D-Ribose 5-phosphate + D-Xylulose 5-phosphate (R01641, EC 2.2.1.1). Catalysed by transketolase: 133355650.
7) Sedoheptulose 7-phosphate + D-Glyceraldehyde 3-phosphate <=> D-Erythrose 4-phosphate + D-Fructose 6-phosphate (R08575, EC 2.2.1.2). Catalysed by transaldolase: TALDO1 (133360350).
8) D-Erythrose 4-phosphate + D-Xylulose 5-phosphate <=> D-Fructose 6-phosphate + D-Glyceraldehyde 3-phosphate. D-Fructose 6-phosphate + D-Glyceraldehyde 3-phosphate <=> D-Erythrose 4-phosphate + D-Xylulose 5-phosphate (R01067, EC 2.2.1.1). Catalysed by transketolase: 133355650.
9) D-Fructose 6-phosphate <=> alpha-D-Glucose 6-phosphate. alpha-D-Glucose 6-phosphate <=> D-Fructose 6-phosphate (R13199, EC 5.3.1.9). Catalysed by glucose-6-phosphate isomerase: 133340431, 133357919, 133357926, 133357939.
10) alpha-D-Glucose 6-phosphate <=> beta-D-Glucose 6-phosphate (R02739, EC 5.3.1.9). Catalysed by glucose-6-phosphate isomerase: 133340431, 133357919, 133357926, 133357939.

Glycolysis (Embden-Meyerhof pathway), glucose => pyruvate (module M00001, complete in this genome)
1) alpha-D-Glucose => alpha-D-Glucose 6-phosphate. ATP + alpha-D-Glucose <=> ADP + alpha-D-Glucose 6-phosphate (R01786, EC 2.7.1.1, 2.7.1.2). Catalysed by hexokinase: 133340363, 133343558; glucokinase: GCK (133343469). Alternatively: alpha-D-Glucose + ADP <=> alpha-D-Glucose 6-phosphate + AMP (R09085, EC 2.7.1.147). Catalysed by ADP-dependent glucokinase: 133341378, ADPGK (133346424).
2) alpha-D-Glucose 6-phosphate <=> D-Fructose 6-phosphate. Reaction R13199 (133340431, 133357919, 133357926, 133357939), as in step 9 of module M00004.
3) D-Fructose 6-phosphate => D-Fructose 1,6-bisphosphate. ATP + D-Fructose 6-phosphate <=> ADP + D-Fructose 1,6-bisphosphate (R00756, EC 2.7.1.11). Catalysed by 6-phosphofructokinase 1: 133344897, 133345866, 133349662.
4) D-Fructose 1,6-bisphosphate <=> Glycerone phosphate + D-Glyceraldehyde 3-phosphate (R01068, EC 4.1.2.13). Catalysed by fructose-bisphosphate aldolase, class I: 133348527, 133348971.
5) Glycerone phosphate <=> D-Glyceraldehyde 3-phosphate. D-Glyceraldehyde 3-phosphate <=> Glycerone phosphate (R01015, EC 5.3.1.1). Catalysed by triosephosphate isomerase (TIM): TPI1 (133352297).
6) D-Glyceraldehyde 3-phosphate <=> 3-Phospho-D-glyceroyl phosphate. D-Glyceraldehyde 3-phosphate + Orthophosphate + NAD+ <=> 3-Phospho-D-glyceroyl phosphate + NADH + H+ (R01061, EC 1.2.1.12). Catalysed by glyceraldehyde 3-phosphate dehydrogenase (phosphorylating): GAPDH (133348595).
7) 3-Phospho-D-glyceroyl phosphate <=> 3-Phospho-D-glycerate. ATP + 3-Phospho-D-glycerate <=> ADP + 3-Phospho-D-glyceroyl phosphate (R01512, EC 2.7.2.3). Catalysed by phosphoglycerate kinase: 133357665, 133362879.
8) 3-Phospho-D-glycerate <=> 2-Phospho-D-glycerate. 2-Phospho-D-glycerate <=> 3-Phospho-D-glycerate (R01518, EC 5.4.2.11). Catalysed by 2,3-bisphosphoglycerate-dependent phosphoglycerate mutase: 133343510.
9) 2-Phospho-D-glycerate <=> Phosphoenolpyruvate. 2-Phospho-D-glycerate <=> Phosphoenolpyruvate + H2O (R00658, EC 4.2.1.11). Catalysed by enolase 1/2/3: 133340917, 133348587, 133351030; enolase 4: ENO4 (133352979).
10) Phosphoenolpyruvate => Pyruvate. ATP + Pyruvate <=> ADP + Phosphoenolpyruvate (R00200, EC 2.7.1.40). Catalysed by pyruvate kinase: 133350044, 133355134, 133355248.

Citrate cycle (TCA cycle, Krebs cycle) (module M00009, complete in this genome)
1) Acetyl-CoA + Oxaloacetate <=> Citrate. Citrate + CoA <=> Acetyl-CoA + H2O + Oxaloacetate (R00351, EC 2.3.3.1). Catalysed by citrate synthase: CS (133356341).
2) Citrate => Isocitrate. Citrate <=> cis-Aconitate + H2O (R01325, EC 4.2.1.3). Catalysed by aconitate hydratase: 133343717, ACO1 (133346439), ACO2 (133358670). Then: Isocitrate <=> cis-Aconitate + H2O (R01900, EC 4.2.1.3). Catalysed by aconitate hydratase: 133343717, ACO1, ACO2. Alternatively: Citrate <=> Isocitrate (R01324, EC 4.2.1.3). Catalysed by aconitate hydratase: 133343717, ACO1, ACO2.
3) Isocitrate => 2-Oxoglutarate. Isocitrate + NADP+ <=> Oxalosuccinate + NADPH + H+ (R01899, EC 1.1.1.42). Catalysed by isocitrate dehydrogenase: IDH2 (133351000), IDH1 (133356480). Then: Oxalosuccinate <=> 2-Oxoglutarate + CO2 (R00268, EC 1.1.1.42). Catalysed by isocitrate dehydrogenase: IDH2, IDH1. Alternatively: Isocitrate + NADP+ <=> 2-Oxoglutarate + CO2 + NADPH + H+ (R00267, EC 1.1.1.42). Catalysed by isocitrate dehydrogenase: IDH2, IDH1. Alternatively: Isocitrate + NAD+ <=> 2-Oxoglutarate + CO2 + NADH + H+ (R00709, EC 1.1.1.41). Catalysed by isocitrate dehydrogenase (NAD+): 133343801, 133351959, IDH3G (133355463).
4) 2-Oxoglutarate + Enzyme N6-(lipoyl)lysine => [Dihydrolipoyllysine-residue succinyltransferase] S-succinyldihydrolipoyllysine. 2-Oxoglutarate + Thiamin diphosphate <=> 3-Carboxy-1-hydroxypropyl-ThPP + CO2 (R00621, EC 1.2.4.2). Catalysed by 2-oxoglutarate dehydrogenase E1 component: 133341899. Then: 3-Carboxy-1-hydroxypropyl-ThPP + Enzyme N6-(lipoyl)lysine <=> [Dihydrolipoyllysine-residue succinyltransferase] S-succinyldihydrolipoyllysine + Thiamin diphosphate (R03316, EC 1.2.4.2). Catalysed by 2-oxoglutarate dehydrogenase E1 component: 133341899. Alternatively: 2-Oxoglutarate + Enzyme N6-(lipoyl)lysine <=> [Dihydrolipoyllysine-residue succinyltransferase] S-succinyldihydrolipoyllysine + CO2 (R01700, EC 1.2.4.2). Catalysed by 2-oxoglutarate dehydrogenase E1 component: 133341899.
5) [Dihydrolipoyllysine-residue succinyltransferase] S-succinyldihydrolipoyllysine => Succinyl-CoA + Enzyme N6-(dihydrolipoyl)lysine. Succinyl-CoA + Enzyme N6-(dihydrolipoyl)lysine <=> CoA + [Dihydrolipoyllysine-residue succinyltransferase] S-succinyldihydrolipoyllysine (R02570, EC 2.3.1.61). Catalysed by 2-oxoglutarate dehydrogenase E2 component (dihydrolipoamide succinyltransferase): DLST (133356381).
6) Enzyme N6-(dihydrolipoyl)lysine => Enzyme N6-(lipoyl)lysine. Enzyme N6-(dihydrolipoyl)lysine + NAD+ <=> Enzyme N6-(lipoyl)lysine + NADH + H+ (R07618, EC 1.8.1.4). Catalysed by dihydrolipoyl dehydrogenase: DLD (133351773).
7) Succinyl-CoA <=> Succinate. GTP + Succinate + CoA <=> GDP + Orthophosphate + Succinyl-CoA (R00432, EC 6.2.1.4). Catalysed by succinyl-CoA synthetase alpha subunit: SUCLG1 (133343476); succinyl-CoA synthetase beta subunit: SUCLG2 (133355398), 133357269, SUCLA2 (133357270). Alternatively: ITP + Succinate + CoA <=> IDP + Orthophosphate + Succinyl-CoA (R00727, EC 6.2.1.4). Catalysed by succinyl-CoA synthetase alpha subunit: SUCLG1; succinyl-CoA synthetase beta subunit: SUCLG2, 133357269, SUCLA2.
8) Succinate <=> Fumarate. Quinone + Succinate <=> Hydroquinone + Fumarate (R02164, EC 1.3.5.1). Catalysed by succinate dehydrogenase (ubiquinone) flavoprotein subunit: SDHA (133349632); succinate dehydrogenase (ubiquinone) iron-sulfur subunit: SDHB (133339541); succinate dehydrogenase (ubiquinone) cytochrome b560 subunit: SDHC (133347474); succinate dehydrogenase (ubiquinone) membrane anchor subunit: SDHD (133347764).
9) Fumarate <=> (S)-Malate. (S)-Malate <=> Fumarate + H2O (R01082, EC 4.2.1.2). Catalysed by fumarate hydratase, class II: FH (133341184).
10) (S)-Malate <=> Oxaloacetate. (S)-Malate + NAD+ <=> Oxaloacetate + NADH + H+ (R00342, EC 1.1.1.37). Catalysed by malate dehydrogenase: MDH1 (133347344); malate dehydrogenase: MDH2 (133348294).

Glycine cleavage system (module M00621, complete in this genome)
1) Glycine + Lipoylprotein <=> [Protein]-S8-aminomethyldihydrolipoyllysine + CO2 (R03425, EC 1.4.4.2). Catalysed by glycine cleavage system P protein (glycine dehydrogenase): GLDC (133349399).
2) [Protein]-S8-aminomethyldihydrolipoyllysine + Tetrahydrofolate <=> Dihydrolipoylprotein + 5,10-Methylenetetrahydrofolate + Ammonia (R04125, EC 2.1.2.10). Catalysed by glycine cleavage system T protein (aminomethyltransferase): AMT (133340955).
3) Dihydrolipoylprotein => Lipoylprotein. Dihydrolipoylprotein + NAD+ <=> Lipoylprotein + NADH + H+ (R03815, EC 1.8.1.4). Catalysed by dihydrolipoyl dehydrogenase: DLD.
4) From the substrate of step 2: Glycine + Tetrahydrofolate => Ammonia + 5,10-Methylenetetrahydrofolate. Glycine + Tetrahydrofolate + NAD+ <=> 5,10-Methylenetetrahydrofolate + Ammonia + CO2 + NADH + H+ (R01221, EC 1.4.1.27). Catalysed by glycine cleavage system P protein (glycine dehydrogenase): GLDC; dihydrolipoyl dehydrogenase: DLD; glycine cleavage system T protein (aminomethyltransferase): AMT; glycine cleavage system H protein: GCSH (133340229).

Reductive pentose phosphate cycle (Calvin cycle) (module M00165, partly present)
1) CO2 + D-Ribulose 1,5-bisphosphate => 3-Phospho-D-glycerate. Reaction R00024. No gene is listed for this step.
2) 3-Phospho-D-glycerate <=> 3-Phospho-D-glyceroyl phosphate. Reaction R01512 (133357665, 133362879), as in step 7 of module M00001.
3) 3-Phospho-D-glyceroyl phosphate <=> D-Glyceraldehyde 3-phosphate. Reaction R01061 (GAPDH), as in step 6 of module M00001.
4) D-Glyceraldehyde 3-phosphate <=> Glycerone phosphate. Reaction R01015 (TPI1), as in step 5 of module M00001.
5) D-Glyceraldehyde 3-phosphate + Glycerone phosphate <=> D-Fructose 1,6-bisphosphate. Reaction R01068 (133348527, 133348971), as in step 4 of module M00001.
6) D-Fructose 1,6-bisphosphate => D-Fructose 6-phosphate. D-Fructose 1,6-bisphosphate + H2O <=> D-Fructose 6-phosphate + Orthophosphate (R00762, EC 3.1.3.11). Catalysed by fructose-1,6-bisphosphatase I: 133343699, 133354302.
7) D-Fructose 6-phosphate + D-Glyceraldehyde 3-phosphate <=> D-Erythrose 4-phosphate + D-Xylulose 5-phosphate. Reaction R01067 (133355650), as in step 8 of module M00004.
8) D-Erythrose 4-phosphate + Glycerone phosphate => Sedoheptulose 1,7-bisphosphate. Sedoheptulose 1,7-bisphosphate <=> Glycerone phosphate + D-Erythrose 4-phosphate (R01829, EC 4.1.2.13). Catalysed by fructose-bisphosphate aldolase, class I: 133348527, 133348971.
9) From the product of step 7: D-Erythrose 4-phosphate + D-Fructose 6-phosphate <=> Sedoheptulose 7-phosphate + D-Glyceraldehyde 3-phosphate. Reaction R08575 (TALDO1), as in step 7 of module M00004.
10) From the product of step 8: Sedoheptulose 1,7-bisphosphate => Sedoheptulose 7-phosphate. Reaction R01845. No gene is listed for this step.
11) Sedoheptulose 7-phosphate + D-Glyceraldehyde 3-phosphate <=> D-Ribose 5-phosphate + D-Xylulose 5-phosphate. Reaction R01641 (133355650), as in step 6 of module M00004.
12) D-Ribose 5-phosphate <=> D-Ribulose 5-phosphate. Reaction R01056 (RPIA), as in step 5 of module M00004.
13) From the product of step 11: D-Xylulose 5-phosphate <=> D-Ribulose 5-phosphate. Reaction R01529 (133344579), as in step 4 of module M00004.
14) D-Ribulose 5-phosphate => D-Ribulose 1,5-bisphosphate. Reaction R01523. No gene is listed for this step.

Photorespiration (module M00532, partly present)
1) D-Ribulose 1,5-bisphosphate => 2-Phosphoglycolate + 3-Phospho-D-glycerate. Reaction R03140. No gene is listed for this step.
2) 2-Phosphoglycolate => Glycolate. 2-Phosphoglycolate + H2O <=> Glycolate + Orthophosphate (R01334, EC 3.1.3.18). Catalysed by phosphoglycolate phosphatase: 133340626, 133346405.
3) Glycolate + Oxygen <=> Glyoxylate + Hydrogen peroxide (R00475, EC 1.1.3.15). Catalysed by (S)-2-hydroxy-acid oxidase: HAO1 (133347369).
4) Hydrogen peroxide => Oxygen. 2 Hydrogen peroxide <=> Oxygen + 2 H2O (R00009, EC 1.11.1.6). Catalysed by catalase: CAT (133347494).
5) From the product of step 3: Glyoxylate + L-Glutamate => 2-Oxoglutarate + Glycine. Glycine + 2-Oxoglutarate <=> Glyoxylate + L-Glutamate (R00372, EC 2.6.1.44). Catalysed by alanine-glyoxylate transaminase / (R)-3-amino-2-methylpropionate-pyruvate transaminase: AGXT2 (133359058); alanine-glyoxylate transaminase / serine-glyoxylate transaminase / serine-pyruvate transaminase: AGXT (133351163).
Alternative to step 5: Glyoxylate => Glycine. L-Alanine + Glyoxylate <=> Pyruvate + Glycine (R00369, EC 2.6.1.44). Catalysed by alanine-glyoxylate transaminase / (R)-3-amino-2-methylpropionate-pyruvate transaminase: AGXT2; alanine-glyoxylate transaminase / serine-glyoxylate transaminase / serine-pyruvate transaminase: AGXT.
6) Glycine => L-Serine. 5,10-Methylenetetrahydrofolate + Glycine + H2O <=> Tetrahydrofolate + L-Serine (R00945, EC 2.1.2.1). Catalysed by glycine hydroxymethyltransferase: SHMT1 (133340600), SHMT2 (133346051).
7) L-Serine + Glyoxylate <=> Hydroxypyruvate + Glycine (R00588, EC 2.6.1.45). Catalysed by alanine-glyoxylate transaminase / serine-glyoxylate transaminase / serine-pyruvate transaminase: AGXT.
8) Hydroxypyruvate => D-Glycerate. Reaction R01388 or R01392. No gene is listed for this step.
9) D-Glycerate => 3-Phospho-D-glycerate. Reaction R01514. No gene is listed for this step.
10) From the product of step 7: Glycine => Ammonia. Reaction R01221 (GLDC, DLD, AMT, GCSH), as in step 4 of module M00621.

Malonate semialdehyde pathway, propanoyl-CoA => acetyl-CoA (module M00013, partly present)
1) Propanoyl-CoA => Propenoyl-CoA. Electron-transferring flavoprotein + Propanoyl-CoA <=> Reduced electron-transferring flavoprotein + Propenoyl-CoA (R04432, EC 1.3.8.1). Catalysed by butyryl-CoA dehydrogenase: ACADS (133348516). Alternatively: Propanoyl-CoA + Oxygen <=> Propenoyl-CoA + Hydrogen peroxide (R12356, EC 1.3.3.6). Catalysed by acyl-CoA oxidase: 133343348, ACOX1 (133358674).
2) Propenoyl-CoA => 3-Hydroxypropionyl-CoA. 3-Hydroxypropionyl-CoA <=> Propenoyl-CoA + H2O (R03045, EC 4.2.1.17). Catalysed by enoyl-CoA hydratase: ECHS1 (133351811).
3) 3-Hydroxypropionyl-CoA => 3-Hydroxypropanoate. 3-Hydroxypropanoate + CoA <=> 3-Hydroxypropionyl-CoA + H2O (R03158, EC 3.1.2.4). Catalysed by 3-hydroxyisobutyryl-CoA hydrolase: HIBCH (133356992).
4) 3-Hydroxypropanoate => 3-Oxopropanoate. Reaction R01608. No gene is listed for this step.
5) 3-Oxopropanoate => Acetyl-CoA. 3-Oxopropanoate + CoA + NAD+ <=> Acetyl-CoA + CO2 + NADH + H+ (R00705, EC 1.2.1.18, 1.2.1.27). Catalysed by malonate-semialdehyde dehydrogenase (acetylating) / methylmalonate-semialdehyde dehydrogenase: ALDH6A1 (133362540). Alternatively: 3-Oxopropanoate + CoA + NADP+ <=> Acetyl-CoA + CO2 + NADPH + H+ (R00706, EC 1.2.1.18). Catalysed by malonate-semialdehyde dehydrogenase (acetylating) / methylmalonate-semialdehyde dehydrogenase: ALDH6A1.

C4-dicarboxylic acid cycle, NAD - malic enzyme type (module M00171, partly present)
1) Phosphoenolpyruvate => Oxaloacetate. Reaction R00345. No gene is listed for this step.
2) Oxaloacetate <=> L-Aspartate. L-Aspartate + 2-Oxoglutarate <=> Oxaloacetate + L-Glutamate (R00355, EC 2.6.1.1). Catalysed by aspartate aminotransferase, cytoplasmic: 133340548; aspartate aminotransferase, mitochondrial: GOT2 (133350887).
3) L-Aspartate <=> Oxaloacetate. Reaction R00355 (133340548, GOT2), as in step 2 of module M00171.
4) Oxaloacetate <=> (S)-Malate. Reaction R00342 (MDH1, MDH2), as in step 10 of module M00009.
5) (S)-Malate <=> Pyruvate. (S)-Malate + NAD+ <=> Pyruvate + CO2 + NADH + H+ (R00214, EC 1.1.1.38). Catalysed by malate dehydrogenase (oxaloacetate-decarboxylating): 133355199, 133355232.
6) Pyruvate <=> L-Alanine. L-Alanine + 2-Oxoglutarate <=> Pyruvate + L-Glutamate (R00258, EC 2.6.1.2). Catalysed by alanine transaminase: 133350929.
7) L-Alanine <=> Pyruvate. Reaction R00258 (133350929), as in step 6 of module M00171.
8) Pyruvate => Phosphoenolpyruvate. Reaction R00206. No gene is listed for this step.

Serine biosynthesis, glycerate-3P => serine (module M00020, partly present)
1) 3-Phospho-D-glycerate => 3-Phosphonooxypyruvate. 3-Phospho-D-glycerate + NAD+ <=> 3-Phosphonooxypyruvate + NADH + H+ (R01513, EC 1.1.1.95). Catalysed by D-3-phosphoglycerate dehydrogenase / 2-oxoglutarate reductase: PHGDH (133346061).
2) 3-Phosphonooxypyruvate => O-Phospho-L-serine. Reaction R04173. No gene is listed for this step.
3) O-Phospho-L-serine => L-Serine. O-Phospho-L-serine + H2O <=> L-Serine + Orthophosphate (R00582, EC 3.1.3.3). Catalysed by phosphoserine phosphatase: PSPH (133348880).

Further reactions
Propanoyl-CoA => (S)-Methylmalonyl-CoA. ATP + Propanoyl-CoA + HCO3- <=> ADP + Orthophosphate + (S)-Methylmalonyl-CoA (R01859, EC 6.4.1.3). Catalysed by propionyl-CoA carboxylase alpha subunit: PCCA (133340622).
(S)-Methylmalonyl-CoA => (R)-Methylmalonyl-CoA. (R)-Methylmalonyl-CoA <=> (S)-Methylmalonyl-CoA (R02765, EC 5.1.99.1). Catalysed by methylmalonyl-CoA/ethylmalonyl-CoA epimerase: 133360281, 133360282.
Crotonoyl-CoA <=> (S)-3-Hydroxybutanoyl-CoA. (S)-3-Hydroxybutanoyl-CoA <=> Crotonoyl-CoA + H2O (R03026, EC 4.2.1.17). Catalysed by enoyl-CoA hydratase: ECHS1.
Acetoacetyl-CoA <=> Acetyl-CoA. 2 Acetyl-CoA <=> CoA + Acetoacetyl-CoA (R00238, EC 2.3.1.9). Catalysed by acetyl-CoA C-acetyltransferase: ACAT1 (133343732), 133360722, 133360809.
(2S)-Ethylmalonyl-CoA <=> (2R)-Ethylmalonyl-CoA (R09979, EC 5.1.99.1). Catalysed by methylmalonyl-CoA/ethylmalonyl-CoA epimerase: 133360281, 133360282.
Pyruvate => Oxaloacetate. ATP + Pyruvate + HCO3- <=> ADP + Orthophosphate + Oxaloacetate (R00344, EC 6.4.1.1). Catalysed by pyruvate carboxylase: 133342275.
D-Glycerate => 2-Phospho-D-glycerate. D-Glycerate + ATP <=> 2-Phospho-D-glycerate + ADP (R08572, EC 2.7.1.165). Catalysed by glycerate 2-kinase: GLYCTK (133344276).
Acetate => Acetyl-CoA. ATP + Acetate + CoA <=> AMP + Diphosphate + Acetyl-CoA (R00235, EC 6.2.1.1). Catalysed by acetyl-CoA synthetase: ACSS1 (133339035), 133340838, 133353299.
(S)-Malate <=> Pyruvate + CO2. (S)-Malate + NADP+ <=> Pyruvate + CO2 + NADPH + H+ (R00216, EC 1.1.1.40). Catalysed by malate dehydrogenase (oxaloacetate-decarboxylating)(NADP+): 133350376, 133351450.
2-Oxoglutarate <=> L-Glutamate. L-Glutamate + NADP+ + H2O <=> 2-Oxoglutarate + Ammonia + NADPH + H+ (R00248, EC 1.4.1.3). Catalysed by glutamate dehydrogenase (NAD(P)+): GLUD1 (133350728), 133354333.
Pyruvate => Acetyl-CoA. Pyruvate + CoA + NAD+ <=> Acetyl-CoA + CO2 + NADH + H+ (R00209, EC 1.2.1.104). Catalysed by pyruvate dehydrogenase E1 component subunit beta: PDHB (133356461); dihydrolipoyl dehydrogenase: DLD; pyruvate dehydrogenase E2 component (dihydrolipoyllysine-residue acetyltransferase): 133339247, 133358575.
Butanoyl-CoA => Crotonoyl-CoA. Butanoyl-CoA + FAD <=> FADH2 + Crotonoyl-CoA (R01175, EC 1.3.3.6, 1.3.8.1). Catalysed by acyl-CoA oxidase: 133343348, ACOX1; butyryl-CoA dehydrogenase: ACADS.
2-Oxoglutarate => Succinyl-CoA. 2-Oxoglutarate + CoA + NAD+ <=> Succinyl-CoA + CO2 + NADH + H+ (R08549, EC 1.2.1.105). Catalysed by 2-oxoglutarate dehydrogenase E1 component: 133341899; dihydrolipoyl dehydrogenase: DLD; 2-oxoglutarate dehydrogenase E2 component (dihydrolipoamide succinyltransferase): DLST.
alpha-D-Glucose 6-phosphate <=> beta-D-Fructose 6-phosphate (R02740, EC 5.3.1.9). Catalysed by glucose-6-phosphate isomerase: 133340431, 133357919, 133357926, 133357939.
L-Serine => Ammonia + Pyruvate. L-Serine <=> Pyruvate + Ammonia (R00220, EC 4.3.1.17, 4.3.1.19). Catalysed by L-serine/L-threonine ammonia-lyase: SDS (133348542).
D-Gluconic acid => 6-Phospho-D-gluconate. ATP + D-Gluconic acid <=> ADP + 6-Phospho-D-gluconate (R01737, EC 2.7.1.12). Catalysed by gluconokinase: IDNK (133343755).
Formaldehyde => Formate. S-Formylglutathione + H2O <=> Formate + Glutathione (R00527, EC 3.1.2.12). Catalysed by S-formylglutathione hydrolase: ESD (133357389).
Formaldehyde => Formate. S-(Hydroxymethyl)glutathione + NAD+ <=> S-Formylglutathione + NADH + H+ (R06983, EC 1.1.1.284). Catalysed by S-(hydroxymethyl)glutathione dehydrogenase / alcohol dehydrogenase: ADH5 (133354362).
D-Glucono-1,5-lactone => D-Gluconic acid. D-Glucono-1,5-lactone + H2O <=> D-Gluconic acid (R01519, EC 3.1.1.17). Catalysed by gluconolactonase: RGN (133357737).

Modules complete in this genome
Citrate cycle, first carbon oxidation, oxaloacetate => 2-oxoglutarate (M00010)
Citrate cycle, second carbon oxidation, 2-oxoglutarate => oxaloacetate (M00011)
Glycolysis, core module involving three-carbon compounds (M00002)
Pentose phosphate pathway (Pentose phosphate cycle) (M00004)
Pentose phosphate pathway, oxidative phase, glucose-6P => ribulose-5P (M00006)
Glycolysis (Embden-Meyerhof pathway), glucose => pyruvate (M00001)
Pentose phosphate pathway, non-oxidative phase, fructose-6P => ribose-5P (M00007)
Citrate cycle (TCA cycle, Krebs cycle) (M00009)
Glycine cleavage system (M00621)
